One subsystem of Glutamicibacter_sp_S15_bc15_testmultiplegenomes (TheMEMOLab/SalmonMicrobialGenomeAtlas_SMGA), a genome-scale metabolic model of an organism or community that the file does not name: 33 reactions and 46 genes.

- (R)-2,3-Dihydroxy-3-methylpentanoate + NADP+ <=> (R)-3-Hydroxy-3-methyl-2-oxopentanoate + H+ + NADPH in the cytosol. (R)-2,3-Dihydroxy-3-methylpentanoate:NADP+ oxidoreductase, encoded by Glutamicibacter_sp._S15_bc15__testmultiplegenomes.RAST.CDS.2098.
- 2-methylbutanoyl-CoA(4-) + FAD <=> 2-methylcrotonoyl-CoA(4-) + FADH2 in the cytosol. (S)-2-methylbutanoyl-coa[c]:acceptor 2,3-oxidoreductase, encoded by Glutamicibacter_sp._S15_bc15__testmultiplegenomes.RAST.CDS.3773.
- (S)-3-Hydroxyisobutyryl-CoA + H2O => 3-hydroxy-2-methylpropanoate + CoA + H+ in the cytosol. 3-hydroxyisobutyryl-CoA hydrolase (EC 3.1.2.4), encoded by Glutamicibacter_sp._S15_bc15__testmultiplegenomes.RAST.CDS.700 or Glutamicibacter_sp._S15_bc15__testmultiplegenomes.RAST.CDS.3576.
- 3-hydroxy-2-methylpropanoate + NAD+ => 2-methyl-3-oxopropanoate + H+ + NADH in the cytosol. 3 hydroxyisobutyrate dehydrogenase, encoded by (Glutamicibacter_sp._S15_bc15__testmultiplegenomes.RAST.CDS.2871 or Glutamicibacter_sp._S15_bc15__testmultiplegenomes.RAST.CDS.1133 or Glutamicibacter_sp._S15_bc15__testmultiplegenomes.RAST.CDS.17 or Glutamicibacter_sp._S15_bc15__testmultiplegenomes.RAST.CDS.2637 or Glutamicibacter_sp._S15_bc15__testmultiplegenomes.RAST.CDS.3340) or (Glutamicibacter_sp._S15_bc15__testmultiplegenomes.RAST.CDS.701 or Glutamicibacter_sp._S15_bc15__testmultiplegenomes.RAST.CDS.3606).
- 2-methyl-3-oxopropanoate + CoA + NAD+ => CO2 + NADH + Propanoyl-CoA in the cytosol. methylmalonate-semialdehyde dehydrogenase (EC 1.2.1.27), encoded by Glutamicibacter_sp._S15_bc15__testmultiplegenomes.RAST.CDS.3483.
- FAD + Isovaleryl-CoA <=> 3-methylbut-2-enoyl-CoA(4-) + FADH2 in the cytosol. 3-Methylbutanoyl-CoA:(acceptor) 2,3-oxidoreductase, encoded by Glutamicibacter_sp._S15_bc15__testmultiplegenomes.RAST.CDS.1614.
- 3-methylbut-2-enoyl-CoA(4-) + ATP + Bicarbonate <=> trans-3-methylglutaconyl-CoA(5-) + ADP + H+ + phosphate in the cytosol. Methylcrotonyl-CoA carboxylase, encoded by (Glutamicibacter_sp._S15_bc15__testmultiplegenomes.RAST.CDS.280 or Glutamicibacter_sp._S15_bc15__testmultiplegenomes.RAST.CDS.281) or Glutamicibacter_sp._S15_bc15__testmultiplegenomes.RAST.CDS.279.
- (R)-2,3-Dihydroxy-3-methylbutanoate => 3-methyl-2-oxobutanoate + H2O in the cytosol. dihydroxy-acid dehydratase (2,3-dihydroxy-3-methylbutanoate) (EC 4.2.1.9), encoded by Glutamicibacter_sp._S15_bc15__testmultiplegenomes.RAST.CDS.2045.
- 3-methyl-2-oxobutanoate + H+ + Thiamine diphosphate => 2-Methyl-1-hydroxypropyl-TPP + CO2 in the cytosol. Branched-chain alpha-keto acid dehydrogenase, E1 component, beta subunit (EC 1.2.4.4), encoded by (Glutamicibacter_sp._S15_bc15__testmultiplegenomes.RAST.CDS.3314 or Glutamicibacter_sp._S15_bc15__testmultiplegenomes.RAST.CDS.3817) and (Glutamicibacter_sp._S15_bc15__testmultiplegenomes.RAST.CDS.1601 or Glutamicibacter_sp._S15_bc15__testmultiplegenomes.RAST.CDS.3313 or Glutamicibacter_sp._S15_bc15__testmultiplegenomes.RAST.CDS.3815 or Glutamicibacter_sp._S15_bc15__testmultiplegenomes.RAST.CDS.3816).
- 2-Methyl-1-hydroxypropyl-TPP + lipoamide <=> S-(2-Methylpropanoyl)-dihydrolipoamide + Thiamine diphosphate in the cytosol. LPAMMPT, encoded by (Glutamicibacter_sp._S15_bc15__testmultiplegenomes.RAST.CDS.3817 or Glutamicibacter_sp._S15_bc15__testmultiplegenomes.RAST.CDS.3314) and (Glutamicibacter_sp._S15_bc15__testmultiplegenomes.RAST.CDS.1601 or Glutamicibacter_sp._S15_bc15__testmultiplegenomes.RAST.CDS.3313 or Glutamicibacter_sp._S15_bc15__testmultiplegenomes.RAST.CDS.3815 or Glutamicibacter_sp._S15_bc15__testmultiplegenomes.RAST.CDS.3816).
- dihydrolipoamide + isobutyryl-CoA(4-) <=> S-(2-Methylpropanoyl)-dihydrolipoamide + CoA in the cytosol. 2-methylpropanoyl-coa[c]:enzyme N6-(dihydrolipoyl)lysine, encoded by Glutamicibacter_sp._S15_bc15__testmultiplegenomes.RAST.CDS.3814 or Glutamicibacter_sp._S15_bc15__testmultiplegenomes.RAST.CDS.3312.
- 3-methyl-2-oxopentanoate + H+ + Thiamine diphosphate => 2-Methyl-1-hydroxybutyl-TPP + CO2 in the cytosol. 3 methyl 2 oxopentanoate decarboxylase, encoded by (Glutamicibacter_sp._S15_bc15__testmultiplegenomes.RAST.CDS.3817 or Glutamicibacter_sp._S15_bc15__testmultiplegenomes.RAST.CDS.3314) and (Glutamicibacter_sp._S15_bc15__testmultiplegenomes.RAST.CDS.1601 or Glutamicibacter_sp._S15_bc15__testmultiplegenomes.RAST.CDS.3313 or Glutamicibacter_sp._S15_bc15__testmultiplegenomes.RAST.CDS.3815 or Glutamicibacter_sp._S15_bc15__testmultiplegenomes.RAST.CDS.3816).
- 4-methyl-2-oxopentanoate + H+ + Thiamine diphosphate => 3-Methyl-1-hydroxybutyl-TPP + CO2 in the cytosol. 4-methyl-2-oxopentanoate decarboxylase, encoded by (Glutamicibacter_sp._S15_bc15__testmultiplegenomes.RAST.CDS.3816 or Glutamicibacter_sp._S15_bc15__testmultiplegenomes.RAST.CDS.3815 or Glutamicibacter_sp._S15_bc15__testmultiplegenomes.RAST.CDS.3313 or Glutamicibacter_sp._S15_bc15__testmultiplegenomes.RAST.CDS.1601) and (Glutamicibacter_sp._S15_bc15__testmultiplegenomes.RAST.CDS.3314 or Glutamicibacter_sp._S15_bc15__testmultiplegenomes.RAST.CDS.3817).
- 2-Oxobutanoate + Hydroxy ethyl Thiamin diphosphate <=> (S)-2-Aceto-2-hydroxybutanoate + Thiamine diphosphate in the cytosol. (S)-2-Aceto-2-hydroxybutanoate pyruvate-lyase (carboxylating), encoded by Glutamicibacter_sp._S15_bc15__testmultiplegenomes.RAST.CDS.2096 and Glutamicibacter_sp._S15_bc15__testmultiplegenomes.RAST.CDS.2097.
- H+ + Pyruvate + Thiamine diphosphate => CO2 + Hydroxy ethyl Thiamin diphosphate in the cytosol. pyruvatethiamin diphosphate acetaldehydetransferase, encoded by (Glutamicibacter_sp._S15_bc15__testmultiplegenomes.RAST.CDS.2097 and Glutamicibacter_sp._S15_bc15__testmultiplegenomes.RAST.CDS.2096) or Glutamicibacter_sp._S15_bc15__testmultiplegenomes.RAST.CDS.1600 or Glutamicibacter_sp._S15_bc15__testmultiplegenomes.RAST.CDS.2273.
- S-Acetyldihydrolipoamide + Thiamine diphosphate => Hydroxy ethyl Thiamin diphosphate + lipoamide in the cytosol. Lipoamide synthase, encoded by Glutamicibacter_sp._S15_bc15__testmultiplegenomes.RAST.CDS.1600 or Glutamicibacter_sp._S15_bc15__testmultiplegenomes.RAST.CDS.2273.
- 3-Carboxy-3-hydroxy-4-methylpentanoate + CoA + H+ <=> 3-methyl-2-oxobutanoate + Acetyl-CoA + H2O in the cytosol. 3-methyl-2-oxobutanoate synthase, encoded by Glutamicibacter_sp._S15_bc15__testmultiplegenomes.RAST.CDS.2436.
- 2-Oxoglutarate + L-valine <=> 3-methyl-2-oxobutanoate + L-glutamate in the cytosol. Valine Transaminase (EC 2.6.1.42, 2.6.1.6), encoded by Glutamicibacter_sp._S15_bc15__testmultiplegenomes.RAST.CDS.2148.
- Pyruvate + L-valine <=> 3-methyl-2-oxobutanoate + L-alanine in the cytosol. Valine-pyruvate aminotransferase, reversible (EC 2.6.1.66), encoded by Glutamicibacter_sp._S15_bc15__testmultiplegenomes.RAST.CDS.3882.
- 2-Oxoglutarate + L-isoleucine <=> 3-methyl-2-oxopentanoate + L-glutamate in the cytosol. Isoleucine Transaminase (EC 2.6.1.42), encoded by Glutamicibacter_sp._S15_bc15__testmultiplegenomes.RAST.CDS.2148.
- 2-Oxoglutarate + L-leucine <=> 4-methyl-2-oxopentanoate + L-glutamate in the cytosol. Leucine Transaminase (EC 2.6.1.42, 2.6.1.6, 2.6.1.67), encoded by Glutamicibacter_sp._S15_bc15__testmultiplegenomes.RAST.CDS.2148.
- (R)-2,3-Dihydroxy-3-methylpentanoate => 3-methyl-2-oxopentanoate + H2O in the cytosol. Dihydroxy-acid dehydratase (2,3-dihydroxy-3-methylpentanoate) (EC 4.2.1.9), encoded by Glutamicibacter_sp._S15_bc15__testmultiplegenomes.RAST.CDS.2045.
- FAD + isobutyryl-CoA(4-) <=> 2-Methylprop-2-enoyl-CoA + FADH2 in the cytosol. 2-Methylpropanoyl-coa[c]:(acceptor) 2,3-oxidoreductase, encoded by Glutamicibacter_sp._S15_bc15__testmultiplegenomes.RAST.CDS.3773.
- D-erythro-3-Methylmalate + NAD+ => 2-Oxobutanoate + CO2 + NADH in the cytosol. (2R,3S)-3-methylmalate:NAD+ oxidoreductase, encoded by Glutamicibacter_sp._S15_bc15__testmultiplegenomes.RAST.CDS.2147 or Glutamicibacter_sp._S15_bc15__testmultiplegenomes.RAST.CDS.2012 or Glutamicibacter_sp._S15_bc15__testmultiplegenomes.RAST.CDS.3910.
- 3-Carboxy-2-hydroxy-4-methylpentanoate + NAD+ <=> 3-Carboxy-4-methyl-2-oxopentanoate + H+ + NADH in the cytosol. 3-isopropylmalate dehydrogenase (EC 1.1.1.85), encoded by Glutamicibacter_sp._S15_bc15__testmultiplegenomes.RAST.CDS.2147 or Glutamicibacter_sp._S15_bc15__testmultiplegenomes.RAST.CDS.2012 or Glutamicibacter_sp._S15_bc15__testmultiplegenomes.RAST.CDS.3910.
- 3-Carboxy-4-methyl-2-oxopentanoate + H+ => 4-methyl-2-oxopentanoate + CO2 in the cytosol. 2-Oxo-4-methyl-3-carboxypentanoate decarboxylation (EC 1.1.1.85), no gene assigned.
- 3-Carboxy-2-hydroxy-4-methylpentanoate <=> 2-Isopropylmaleate + H2O in the cytosol. 3-isopropylmalate dehydratase (EC 4.2.1.33), encoded by Glutamicibacter_sp._S15_bc15__testmultiplegenomes.RAST.CDS.2157 or ((Glutamicibacter_sp._S15_bc15__testmultiplegenomes.RAST.CDS.2156 or Glutamicibacter_sp._S15_bc15__testmultiplegenomes.RAST.CDS.2155) and Glutamicibacter_sp._S15_bc15__testmultiplegenomes.RAST.CDS.2157) or (Glutamicibacter_sp._S15_bc15__testmultiplegenomes.RAST.CDS.2155 or Glutamicibacter_sp._S15_bc15__testmultiplegenomes.RAST.CDS.2156).
- 2-Isopropylmaleate + H2O <=> 3-Carboxy-3-hydroxy-4-methylpentanoate in the cytosol. 2-isopropylmalate hydratase (EC 4.2.1.33), encoded by Glutamicibacter_sp._S15_bc15__testmultiplegenomes.RAST.CDS.2157 or ((Glutamicibacter_sp._S15_bc15__testmultiplegenomes.RAST.CDS.2156 or Glutamicibacter_sp._S15_bc15__testmultiplegenomes.RAST.CDS.2155) and Glutamicibacter_sp._S15_bc15__testmultiplegenomes.RAST.CDS.2157) or (Glutamicibacter_sp._S15_bc15__testmultiplegenomes.RAST.CDS.2155 or Glutamicibacter_sp._S15_bc15__testmultiplegenomes.RAST.CDS.2156).
- (R)-2,3-Dihydroxy-3-methylbutanoate + NADP+ <=> (S)-2-Acetolactate + H+ + NADPH in the cytosol. ketol-acid reductoisomerase (2,3-dihydroxy-3-methylbutanoate) (EC 1.1.1.383, 1.1.1.86), encoded by Glutamicibacter_sp._S15_bc15__testmultiplegenomes.RAST.CDS.2098.
- (R)-2,3-Dihydroxy-3-methylbutanoate + NADP+ <=> 2-Oxo-3-hydroxyisovalerate + H+ + NADPH in the cytosol. ketol-acid reductoisomerase (2,3-dihydroxy-3-methylbutanoate), encoded by Glutamicibacter_sp._S15_bc15__testmultiplegenomes.RAST.CDS.2098.
- 2-methylacetoacetyl-CoA(4-) + CoA => Acetyl-CoA + Propanoyl-CoA in the cytosol. 2-Methylacetyl-CoA thiolase (EC 2.3.1.16, 2.3.1.9), encoded by Glutamicibacter_sp._S15_bc15__testmultiplegenomes.RAST.CDS.2870 or Glutamicibacter_sp._S15_bc15__testmultiplegenomes.RAST.CDS.944 or Glutamicibacter_sp._S15_bc15__testmultiplegenomes.RAST.CDS.3104 or Glutamicibacter_sp._S15_bc15__testmultiplegenomes.RAST.CDS.2363 or Glutamicibacter_sp._S15_bc15__testmultiplegenomes.RAST.CDS.3791 or Glutamicibacter_sp._S15_bc15__testmultiplegenomes.RAST.CDS.2751.
- CoA + 3-oxopropanoate + NAD+ => Acetyl-CoA + CO2 + NADH in the cytosol. methylmalonate-semialdehyde dehydrogenase (malonic semialdehyde) (EC 1.2.1, 1.2.1.18, 1.2.1.27), encoded by Glutamicibacter_sp._S15_bc15__testmultiplegenomes.RAST.CDS.3483.
- Acetoacetate + Succinyl-CoA => Acetoacetyl-CoA + Succinate in the cytosol. 3-oxoacid CoA-transferase (Succinyl-CoA: acetoacetate) (EC 2.8.3.5), encoded by Glutamicibacter_sp._S15_bc15__testmultiplegenomes.RAST.CDS.3790 or Glutamicibacter_sp._S15_bc15__testmultiplegenomes.RAST.CDS.3789.

Subsystem: Valine, leucine, and isoleucine metabolism